A KEGG organism pathway
Organism: Leifsonia sp. McL0608 (Prokaryotes > Bacteria > Actinomycetota > Leifsonia)
Projected from a reference pathway through KEGG orthologs, so not all of it need apply to this organism.
Only part of this genome's gene assignments is listed here.

Reactions
  (2S,3R)-3-Hydroxybutane-1,2,3-tricarboxylate <=> Succinate. (2S,3R)-3-Hydroxybutane-1,2,3-tricarboxylate <=> Pyruvate + Succinate (R00409, EC 4.1.3.30). Catalysed by methylisocitrate lyase: prpB (AAYO93_19220).
  Propanoyl-CoA <=> Propionyladenylate. Propionyladenylate + CoA <=> AMP + Propanoyl-CoA (R00926, EC 6.2.1.1). Catalysed by acetyl-CoA synthetase: acs (AAYO93_04030).
  Propionyladenylate <=> Propanoate. ATP + Propanoate <=> Diphosphate + Propionyladenylate (R01354, EC 6.2.1.1). Catalysed by acetyl-CoA synthetase: acs.
  Enzyme N6-(dihydrolipoyl)lysine => Enzyme N6-(lipoyl)lysine. Enzyme N6-(dihydrolipoyl)lysine + NAD+ <=> Enzyme N6-(lipoyl)lysine + NADH + H+ (R07618, EC 1.8.1.4). Catalysed by dihydrolipoyl dehydrogenase: lpdA (AAYO93_08580).
  Succinate <=> Succinyl-CoA. ATP + Succinate + CoA <=> ADP + Orthophosphate + Succinyl-CoA (R00405, EC 6.2.1.5). Catalysed by succinyl-CoA synthetase alpha subunit: sucD (AAYO93_14460); succinyl-CoA synthetase beta subunit: sucC (AAYO93_14465).

Name of this pathway: Propanoate metabolism - Leifsonia sp. McL0608
KEGG pathway leil00640
Class: Metabolism > Carbohydrate metabolism
